1260222.3 (emmamglass/Bacterial_Pathogens_GENRE_Database): Pyruvate metabolism
Organism: Chlamydia trachomatis IU824
3 reactions and 4 genes.
The model file names no subsystems; reactions are grouped by the subsystem or pathway that their identifiers have in BiGG, VMH, KEGG or MetaCyc, so a group may be only a fragment of its pathway.
Identifiers like cthi:THC_1368 are KEGG genes, often of other species, which seem to stand in for this genome's matching genes.

reaction | equation | compartment | EC | gene rule | PMID
Glyoxalase Ii | (R)-S-Lactoylglutathione + H2O <=> GSH + D-Lactate + H+ | cytosol | 3.1.2.6 | cthi:THC_1368 or bfx:BC359_10275 | -
D-Lactate Dehydrogenase | NAD + D-Lactate <=> NADH + Pyruvate + H+ | cytosol | 1.1.1.28 | mkn:MKAN_03965 | -
NTP:pyruvate O2-phosphotransferase | NTP + Pyruvate <=> NDP + Phosphoenolpyruvate + H+ | cytosol | 2.7.1.40 | ctrd:SOTOND1_00350 | -

Genes: cthi:THC_1368, bfx:BC359_10275, ctrd:SOTOND1_00350, mkn:MKAN_03965